Pathway: Alanine, aspartate and glutamate metabolism - Clostridium sp. MD294
KEGG pathway clod00250
Organism: Clostridium sp. MD294 (Prokaryotes > Bacteria > Clostridia > Clostridium)
Projected from a reference pathway through KEGG orthologs, so not all of it need apply to this organism.
Only part of this genome's gene assignments is listed here.
Class: Metabolism > Amino acid metabolism

Reactions
  4-Aminobutanoate <=> Succinate semialdehyde. 4-Aminobutanoate + 2-Oxoglutarate <=> Succinate semialdehyde + L-Glutamate (R01648, EC 2.6.1.19). Catalysed by 4-aminobutyrate aminotransferase: C820_001014.
  L-Glutamate <=> Ammonia + 2-Oxoglutarate. L-Glutamate + NAD+ + H2O <=> 2-Oxoglutarate + Ammonia + NADH + H+ (R00243, EC 1.4.1.3). Catalysed by glutamate dehydrogenase (NAD(P)+): gdhA (C820_001840).
  L-Glutamate <=> Ammonia + 2-Oxoglutarate. L-Glutamate + NADP+ + H2O <=> 2-Oxoglutarate + Ammonia + NADPH + H+ (R00248, EC 1.4.1.13, 1.4.1.3, 1.4.1.4). Catalysed by glutamate dehydrogenase (NAD(P)+): gdhA; glutamate dehydrogenase (NADP+): gdh (C820_001116); glutamate synthase (NADPH) small chain: gltD (C820_000330).
  L-Glutamine + 2-Oxoglutarate => L-Glutamate. 2 L-Glutamate + NADP+ <=> L-Glutamine + 2-Oxoglutarate + NADPH + H+ (R00114, EC 1.4.1.13). Catalysed by glutamate synthase (NADPH) small chain: gltD.
  L-Glutamate => L-Glutamine. ATP + L-Glutamate + Ammonia <=> ADP + Orthophosphate + L-Glutamine (R00253, EC 6.3.1.2). Catalysed by glutamine synthetase: glnA (C820_002004).
  L-Glutamine => Ammonia + L-Glutamate. L-Glutamine + H2O <=> L-Glutamate + Ammonia (R00256, EC 6.3.5.5). Catalysed by carbamoyl-phosphate synthase large subunit: carB (C820_002429); carbamoyl-phosphate synthase small subunit: carA_2 (C820_002428).
  L-Glutamine => Carbamoyl phosphate. 2 ATP + L-Glutamine + HCO3- + H2O <=> 2 ADP + Orthophosphate + L-Glutamate + Carbamoyl phosphate (R00575, EC 6.3.5.5). Catalysed by carbamoyl-phosphate synthase large subunit: carB; carbamoyl-phosphate synthase small subunit: carA_2.
  2-Oxoglutaramate => 2-Oxoglutarate. 2-Oxoglutaramate + H2O <=> 2-Oxoglutarate + Ammonia (R00269, EC 3.5.1.3). Catalysed by omega-amidase: nit1 (C820_000434).
  L-Glutamine => D-Glucosamine 6-phosphate. L-Glutamine + D-Fructose 6-phosphate <=> L-Glutamate + D-Glucosamine 6-phosphate (R00768, EC 2.6.1.16). Catalysed by glutamine---fructose-6-phosphate transaminase (isomerizing): glmS (C820_001155).
  L-Glutamine => 5-Phosphoribosylamine. 5-Phosphoribosylamine + Diphosphate + L-Glutamate <=> L-Glutamine + 5-Phospho-alpha-D-ribose 1-diphosphate + H2O (R01072, EC 2.4.2.14). Catalysed by amidophosphoribosyltransferase: purF_1 (C820_000789).
  2-Oxosuccinamate => Oxaloacetate. 2-Oxosuccinamate + H2O <=> Oxaloacetate + Ammonia (R00348, EC 3.5.1.3). Catalysed by omega-amidase: nit1.
  L-Aspartate <=> Oxaloacetate. L-Aspartate + 2-Oxoglutarate <=> Oxaloacetate + L-Glutamate (R00355, EC 2.6.1.1). Catalysed by aspartate aminotransferase: C820_000077; aspartate aminotransferase: aspC (C820_002419).
  L-Aspartate <=> L-Asparagine. ATP + L-Aspartate + L-Glutamine + H2O <=> AMP + Diphosphate + L-Asparagine + L-Glutamate (R00578, EC 6.3.5.4). Catalysed by asparagine synthase (glutamine-hydrolysing): asnB (C820_000988), asnO (C820_001755).
  L-Aspartate => N6-(1,2-Dicarboxyethyl)-AMP. GTP + IMP + L-Aspartate <=> GDP + Orthophosphate + N6-(1,2-Dicarboxyethyl)-AMP (R01135, EC 6.3.4.4). Catalysed by adenylosuccinate synthase: purA (C820_002427).
  N6-(1,2-Dicarboxyethyl)-AMP => Fumarate. N6-(1,2-Dicarboxyethyl)-AMP <=> Fumarate + AMP (R01083, EC 4.3.2.2). Catalysed by adenylosuccinate lyase: purB (C820_001986).
  L-Aspartate => N-Carbamoyl-L-aspartate. Carbamoyl phosphate + L-Aspartate <=> Orthophosphate + N-Carbamoyl-L-aspartate (R01397, EC 2.1.3.2). Catalysed by aspartate carbamoyltransferase catalytic subunit: pyrB_1 (C820_000148), pyrB_2 (C820_002245).
  L-Aspartate => N-(L-Arginino)succinate. ATP + L-Citrulline + L-Aspartate <=> AMP + Diphosphate + N-(L-Arginino)succinate (R01954, EC 6.3.4.5). Catalysed by argininosuccinate synthase: argG (C820_001084).
  N-(L-Arginino)succinate => Fumarate. N-(L-Arginino)succinate <=> Fumarate + L-Arginine (R01086, EC 4.3.2.1). Catalysed by argininosuccinate lyase: argH (C820_001083).
